glycogen biosynthesis III (from alpha-maltose 1-phosphate) in an organism or community that the file does not name
Subsystem of Faecimonas_sp017886705_corn_gapFilled_adapted (ParkinsonLab/Chicken_microbiome), a genome-scale metabolic model of an organism or community that the file does not name. It holds 5 reactions and 2 genes.

1. alpha-D-Glucose 1-phosphate 1,6-phosphomutase (rxn00704_c0), EC 5.4.2.2, 2.7.5.1
   Glucose-1-phosphate <-> D-glucose-6-phosphate  (cytosol)
   Genes: k141_201_268_1611

2. D-Ribose 1,5-phosphomutase (rxn00778_c0), EC 5.4.2.7, 2.7.5.6
   Ribose 1-phosphate <-> ribose-5-phosphate  (cytosol)
   Genes: k141_170_7948_9108 or k141_201_268_1611

3. alpha-D-Hexose 1-phosphate 1,6-phosphomutase (rxn02379_c0), EC 5.4.2.2, 2.7.5.1
   alpha-D-Hexose 1-phosphate <-> alpha-D-Hexose 6-phosphate  (cytosol)
   Genes: k141_201_268_1611

4. alpha-D-glucose 1,6-phosphomutase (rxn12204_c0), EC 5.4.2.2, 2.7.5.1
   Glucose-1-phosphate <-> beta-D-Glucose 6-phosphate  (cytosol)
   Genes: k141_201_268_1611

5. D-Ribose 1,5-phosphomutase (rxn15115_c0), EC 5.4.2.7, 2.7.5.6
   Ribose 1-phosphate <-> alpha-D-Ribose 5-phosphate  (cytosol)
   Genes: k141_170_7948_9108 or k141_201_268_1611